A KEGG organism pathway
Organism: Corynebacterium sp. Z-1 (Prokaryotes > Bacteria > Actinomycetota > Corynebacterium)
Genes are placed on KEGG's reference pathway by orthology. The organism may not use every step.
Only part of this genome's gene assignments is listed here.

[Genes]
- pks13 (RIU96_01240): polyketide synthase 13 [K12437]

This pathway is Mycolic acid biosynthesis - Corynebacterium sp. Z-1.
KEGG pathway core00074
Class: Metabolism > Lipid metabolism

[Modules complete in this genome]
- Mycolic acid biosynthesis, meromycolic acid + alpha-carboxyacyl-CoA + trehalose => TMM => TDM/mAGP/GMM (M00887)
